A KEGG organism pathway
Organism: Mesorhizobium sp. 8 (Prokaryotes > Bacteria > Alphaproteobacteria > Mesorhizobium)
The steps and any description are KEGG's general ones. This genome's genes are matched to them by orthology.
Only part of this genome's gene assignments is listed here.

Reactions:
  Selenate => Adenylyl selenate. ATP + Selenate <=> Diphosphate + Adenylyl selenate (R04929, EC 2.7.7.4). Catalysed by bifunctional enzyme CysN/CysC: cysN (FGU64_22625); sulfate adenylyltransferase subunit 2: cysD (FGU64_22620).
  Se-Methyl-L-selenocysteine => Methaneselenol. Se-Methyl-L-selenocysteine + H2O <=> Pyruvate + Ammonia + Methaneselenol (R09366, EC 4.4.1.1). Catalysed by cystathionine gamma-lyase: FGU64_06320, FGU64_15265.
  L-Selenocystathionine => Selenohomocysteine. L-Selenocystathionine + H2O <=> Selenohomocysteine + Ammonia + Pyruvate (R04941, EC 4.4.1.13). Catalysed by cysteine-S-conjugate beta-lyase: FGU64_02605.
  Selenohomocysteine => L-Selenomethionine. Selenohomocysteine + 5-Methyltetrahydropteroyltri-L-glutamate <=> L-Selenomethionine + Tetrahydropteroyltri-L-glutamate (R09365, EC 2.1.1.13). Catalysed by 5-methyltetrahydrofolate--homocysteine methyltransferase: bmt (FGU64_05225).
  L-Selenomethionine => Methaneselenol. L-Selenomethionine + H2O <=> Methaneselenol + Ammonia + 2-Oxobutanoate (R04770, EC 4.4.1.1). Catalysed by cystathionine gamma-lyase: FGU64_06320, FGU64_15265.
  L-Selenomethionine => Selenomethionyl-tRNA(Met). ATP + L-Selenomethionine + tRNA(Met) <=> AMP + Diphosphate + Selenomethionyl-tRNA(Met) (R04773, EC 6.1.1.10). Catalysed by methionyl-tRNA synthetase: FGU64_03635.
  Selenite => Hydrogen selenide. Hydrogen selenide + 3 NADP+ + 3 H2O <=> Selenite + 3 NADPH + 5 H+ (R03596, EC 1.8.1.9). Catalysed by thioredoxin reductase (NADPH): trxB (FGU64_07050).
  Methylselenic acid => Methaneselenol. 2 NADPH + 2 H+ + Methylselenic acid <=> 2 NADP+ + 2 H2O + Methaneselenol (R09372, EC 1.8.1.9). Catalysed by thioredoxin reductase (NADPH): trxB.

This pathway is Selenocompound metabolism - Mesorhizobium sp. 8.
KEGG pathway mesr00450
Class: Metabolism > Metabolism of other amino acids
